SRR9206208.asm1 (Gibbons-Lab/2021_microbiome_course_data): Vitamins and Cofactor Biosynthesis
Organism: an organism or community that the file does not name
5 reactions and 3 genes.
The model file names no subsystems; reactions are grouped by the subsystem or pathway that their identifiers have in BiGG, VMH, KEGG or MetaCyc, so a group may be only a fragment of its pathway.

reaction | equation | compartment | EC | gene rule | PMID
Hydroxymethylpyrimidine kinase (CTP) | 4-Amino-5-hydroxymethyl-2-methylpyrimidine + CTP -> 4-Amino-2-methyl-5-phosphomethylpyrimidine + CDP + H+ | cytosol | - | k141_72_187 | -
Hydroxymethylpyrimidine kinase (UTP) | 4-Amino-5-hydroxymethyl-2-methylpyrimidine + UTP -> 4-Amino-2-methyl-5-phosphomethylpyrimidine + H+ + UDP | cytosol | - | k141_72_187 | -
Hydroxymethylpyrimidine kinase (GTP) | 4-Amino-5-hydroxymethyl-2-methylpyrimidine + GTP -> 4-Amino-2-methyl-5-phosphomethylpyrimidine + GDP + H+ | cytosol | - | k141_72_187 | -
5,10-methylenetetrahydrofolate reductase (FADH2) | FADH2 + H+ + 5,10-Methylenetetrahydrofolate -> 5-Methyltetrahydrofolate + FAD | cytosol | 1.7.99.5 | k141_46_135 | -
Phosphopantothenate-cysteine ligase | D-4'-Phosphopantothenate + CTP + L-Cysteine -> N-((R)-4-Phosphopantothenoyl)-L-cysteine + CDP + H+ + Phosphate | cytosol | 6.3.2.5 | k141_88_126 | -

Genes: k141_72_187, k141_46_135, k141_88_126